Glycolysis / Gluconeogenesis in an organism or community that the file does not name
Subsystem of SRR9220433.asm1 (Gibbons-Lab/2021_microbiome_course_data), a genome-scale metabolic model of an organism or community that the file does not name. It holds 32 reactions and 61 genes.
The model file names no subsystems; reactions are grouped by the subsystem or pathway that their identifiers have in BiGG, VMH, KEGG or MetaCyc, so a group may be only a fragment of its pathway.

reaction | equation | compartment | EC | gene rule | PMID
6PHBG: 6-phospho-beta-glucosidase | H2O + Salicin 6-phosphate <=> 2-(Hydroxymethyl)phenol + D-Glucose 6-phosphate | cytosol | 3.2.1.86 | k141_102_254 | -
G6PP: Glucose-6-phosphate phosphatase | D-Glucose 6-phosphate + H2O => D-Glucose + Phosphate | cytosol | 3.1.3.58, 3.1.3.9 | k141_112_43 or k141_59_67 or k141_73_23 | -
GalMr_2 | Alpha D-glucose <=> D-Glucose | cytosol | - | - | -
HEX1: Hexokinase (D-glucose:ATP) | ATP + D-Glucose => ADP + D-Glucose 6-phosphate + H+ | cytosol | 2.7.1.1, 2.7.1.2 | k141_112_124 or k141_74_93 or k141_77_51 | -
PGI: Glucose-6-phosphate isomerase | D-Glucose 6-phosphate <=> D-Fructose 6-phosphate | cytosol | 5.3.1.9 | k141_66_139 or k141_69_9 | -
F6PA: Fructose 6-phosphate aldolase | D-Fructose 6-phosphate <=> Dihydroxyacetone + Glyceraldehyde 3-phosphate | cytosol | 4.1.2 | k141_59_64 or k141_92_81 | -
FBA: Fructose-bisphosphate aldolase | D-Fructose 1,6-bisphosphate <=> Dihydroxyacetone phosphate + Glyceraldehyde 3-phosphate | cytosol | 4.1.2.13 | k141_102_228 or k141_34_157 or k141_34_158 or k141_42_198 or k141_77_127 | -
TPI: Triose-phosphate isomerase | Dihydroxyacetone phosphate <=> Glyceraldehyde 3-phosphate | cytosol | 5.3.1.1 | k141_102_227 or k141_92_50 | -
GAPD: Glyceraldehyde-3-phosphate dehydrogenase | Glyceraldehyde 3-phosphate + NAD+ + Phosphate <=> 3-Phospho-D-glyceroyl phosphate + H+ + NADH | cytosol | 1.2.1.12, 1.2.1.59 | k141_102_226 or k141_42_192 or k141_95_15 | -
GAPDi_nadp: Glyceraldehyde-3-phosphate dehydrogenase (NAD(P)+) (phosphorylating) | 3-Phospho-D-glyceroyl phosphate + H+ + NADPH => Glyceraldehyde 3-phosphate + NADP+ + Phosphate | cytosol | 1.2.1.13, 1.2.1.59 | k141_102_226 or k141_95_15 | -
GD3P2 | Glyceraldehyde 3-phosphate + H2O + NADP+ => 3-Phospho-D-glycerate + 2 H+ + NADPH | cytosol | - | k141_112_188 | -
PGK: Phosphoglycerate kinase | 3-Phospho-D-glycerate + ATP <=> 3-Phospho-D-glyceroyl phosphate + ADP | cytosol | 2.7.2.3 | k141_102_227 | -
PGM: Phosphoglycerate mutase | D-Glycerate 2-phosphate <=> 3-Phospho-D-glycerate | cytosol | 5.4.2.1, 5.4.2.11, 5.4.2.12 | k141_45_22 or k141_51_88 or k141_62_11 | -
G6PI3: Glucose 6 phosphate isomerase | Beta D glucose 6 phosphate <=> D-Fructose 6-phosphate | cytosol | 5.3.1.9 | k141_66_139 | -
PFK: Phosphofructokinase | ATP + D-Fructose 6-phosphate => ADP + D-Fructose 1,6-bisphosphate + H+ | cytosol | 2.7.1.11 | k141_42_247 or k141_92_47 or (k141_42_247 and k141_92_47) | -
FBP: Fructose-bisphosphatase | D-Fructose 1,6-bisphosphate + H2O => D-Fructose 6-phosphate + Phosphate | cytosol | 3.1.3.11 | k141_102_218 or k141_104_12 or k141_104_28 or k141_112_271 or k141_76_59 or k141_92_56 | -
PGI1c: Glucose-6-phosphateisomerase,glycosome | Alpha-D-glucose 6 phosphate <=> D-Fructose 6-phosphate | cytosol | - | k141_66_139 | -
ALCD2y: Alcohol dehydrogenase (ethanol, NADP) | Ethanol + NADP+ <=> Acetaldehyde + H+ + NADPH | cytosol | 1.1.1.1, 1.1.1.184, 1.1.1.2, 1.1.1.21, 1.1.1.71 | k141_102_112 or k141_112_283 or k141_24_16 or k141_98_27 | -
ENO: Enolase | D-Glycerate 2-phosphate <=> H2O + Phosphoenolpyruvate | cytosol | 4.2.1.11 | k141_102_387 | -
PYK: Pyruvate kinase | ADP + H+ + Phosphoenolpyruvate => ATP + Pyruvate | cytosol | 2.7.1.40 | k141_42_114 or k141_42_294 or k141_74_69 | -
LDH_L: L-lactate dehydrogenase | L-Lactate + NAD+ <=> H+ + NADH + Pyruvate | cytosol | 1.1.1.27 | k141_62_4 or k141_77_37 | -
PDH: Pyruvate dehydrogenase | CoA + NAD+ + Pyruvate => Acetyl-CoA + CO2 + NADH | cytosol | 1.2.1.51, 1.2.4.1, 1.8.1.4, 2.3.1.12 | k141_45_139 or k141_92_96 or (k141_45_137 and k141_51_57) or (k141_45_138 and k141_45_139) or (k141_45_138 and k141_98_47) or (k141_45_137 and k141_45_138 and k141_45_139) or (k141_45_137 and k141_51_57 and k141_98_47) | -
POR_syn: Pyruvate-ferredoxin oxidoreductase | CoA + 2 Oxidized ferredoxin + Pyruvate => Acetyl-CoA + CO2 + 2 Reduced ferredoxin + H+ | cytosol | 1.2.7.1, 1.2.7.11 | k141_16_11 | -
PPS: Phosphoenolpyruvate synthase | ATP + H2O + Pyruvate => AMP + 2 H+ + Phosphoenolpyruvate + Phosphate | cytosol | 2.7.9.2 | k141_42_267 | -
G1PP: Glucose-1-phosphatase | D-Glucose 1-phosphate + H2O => D-Glucose + Phosphate | cytosol | 3.1.3.10 | k141_112_43 or k141_76_59 or k141_92_16 | -
G1PPpp: Glucose-1-phosphatase | D-Glucose 1-phosphate + H2O => D-Glucose + Phosphate | periplasm | 3.1.3.10 | k141_123_113 or k141_31_22 | -
GCCc: Glycine-cleavage complex | Dihydrolipolprotein H2S2X + NAD+ => H+ + Lipoylprotein S2X + NADH | cytosol | 1.8.1.4 | k141_45_139 or k141_98_47 or (k141_45_139 and k141_92_96) or (k141_102_252 and k141_102_253 and k141_45_139) | -
GLGC: Glucose-1-phosphate adenylyltransferase | ATP + D-Glucose 1-phosphate + H+ => ADPglucose + Diphosphate | cytosol | 2.7.7.27 | k141_25_71 or k141_27_103 | -
GLUKA_1: Glucokinase/hexokinase (glc-A) | ATP + Alpha D-glucose => ADP + Alpha-D-glucose 6 phosphate + H+ | cytosol | - | k141_74_93 | -
PEPCK_re: Phosphoenolpyruvate carboxykinase (GTP) | GTP + Oxaloacetate => CO2 + GDP + Phosphoenolpyruvate | cytosol | 4.1.1.32 | k141_27_136 | -
GLBRAN2: 1,4-alpha-glucan branching enzyme (glycogen -> bglycogen) | Glycogen C6H10O5 => Branching glycogen | cytosol | 2.4.1.18 | k141_27_101 | -
GLDBRAN2: Glycogen debranching enzyme (bglycogen -> glycogen) | Branching glycogen => Glycogen C6H10O5 | cytosol | 2.4.1.18 | k141_27_102 | -

Genes: k141_102_254, k141_102_112, k141_112_283, k141_24_16, k141_98_27, k141_102_387, k141_59_64, k141_92_81, k141_102_228, k141_34_157, k141_34_158, k141_42_198, k141_77_127, k141_102_218, k141_104_12, k141_104_28, k141_112_271, k141_76_59, k141_92_56, k141_112_43, k141_92_16, k141_123_113, k141_31_22, k141_66_139, k141_59_67, k141_73_23, k141_102_226, k141_42_192, k141_95_15, k141_45_139, k141_98_47, k141_92_96, k141_102_252, k141_102_253, k141_112_188, k141_27_101, k141_27_102, k141_25_71, k141_27_103, k141_74_93, k141_112_124, k141_77_51, k141_62_4, k141_77_37, k141_45_137, k141_51_57, k141_45_138, k141_27_136, k141_42_247, k141_92_47, k141_69_9, k141_102_227, k141_45_22, k141_51_88, k141_62_11, k141_16_11, k141_42_267, k141_42_114, k141_42_294, k141_74_69, k141_92_50